Methane metabolism in an organism or community that the file does not name
Subsystem of model_aferrooxidans_v4_clone (jcapels/boimmg), a genome-scale metabolic model of an organism or community that the file does not name. It holds 10 reactions and 11 genes.

1. 2-Phospho-D-glycerate <=> Phosphoenolpyruvate + H2O (R00658__cytop), EC 4.2.1.11
   2-Phospho-D-glycerate ⇌ H2O + Phosphoenolpyruvate  (inside)
   Genes: eno [AFER_RS08240]

2. Coenzyme M 7-mercaptoheptanoylthreonine-phosphate heterodisulfide + Dihydromethanophenazine => Coenzyme B + Coenzyme M + Methanophenazine (R04540__cytop), EC 1.8.98.1
   Dihydromethanophenazine + Coenzyme M 7-mercaptoheptanoylthreonine-phosphate heterodisulfide → Coenzyme B + Coenzyme M + Methanophenazine  (inside)
   Genes: AFER_RS04965 or AFER_RS04960

3. Glutathione + Formaldehyde <=> S-(Hydroxymethyl)glutathione (R06982__cytop), EC 4.4.1.22
   Formaldehyde + Glutathione ⇌ S-(Hydroxymethyl)glutathione  (inside)

4. ATP + Acetate + CoA => AMP + Diphosphate + Acetyl-CoA (R00235__cytop), EC 6.2.1.1
   Acetate + ATP + CoA → Diphosphate + AMP + Acetyl-CoA  (inside)
   Genes: AFER_RS06620 or AFER_RS05885 or AFER_RS08505

5. 3-Phospho-D-glycerate + NAD+ <=> 3-Phosphonooxypyruvate + NADH + H+ (R01513__cytop), EC 1.1.1.95
   NAD+ + 3-Phospho-D-glycerate ⇌ 3-Phosphonooxypyruvate + H+ + NADH  (inside)
   Genes: AFER_RS07920

6. O-Phospho-L-serine + 2-Oxoglutarate <=> 3-Phosphonooxypyruvate + L-Glutamate (R04173__cytop), EC 2.6.1.52
   O-Phospho-L-serine + 2-Oxoglutarate ⇌ 3-Phosphonooxypyruvate + L-Glutamate  (inside)
   Genes: AFER_RS07930

7. Coenzyme F420-0 + GTP + L-Glutamate <=> Coenzyme F420-1 + GDP + Orthophosphate (R09399__cytop), EC 6.3.2.31
   L-Glutamate + Coenzyme F420-0 + GTP ⇌ GDP + Coenzyme F420-1 + Orthophosphate  (inside)
   Genes: AFER_RS03800

8. Coenzyme F420-1 + GTP + L-Glutamate <=> Coenzyme F420 + GDP + Orthophosphate (R09400__cytop), EC 6.3.2.34
   L-Glutamate + GTP + Coenzyme F420-1 ⇌ Coenzyme F420 + GDP + Orthophosphate  (inside)
   Genes: AFER_RS03800

9. D-Fructose 1,6-bisphosphate <=> Glycerone phosphate + D-Glyceraldehyde 3-phosphate (R01068__cytop), EC 4.1.2.13
   D-Fructose 1,6-bisphosphate ⇌ Glycerone phosphate + D-Glyceraldehyde 3-phosphate  (inside)
   Genes: AFER_RS04615

10. ATP + Glycerone <=> ADP + Glycerone phosphate (R01011__cytop), EC 2.7.1.29
   ATP + Glycerone ⇌ ADP + Glycerone phosphate  (inside)
   Genes: AFER_RS04525

Genes: eno, AFER_RS04965, AFER_RS04960, AFER_RS06620, AFER_RS05885, AFER_RS08505, AFER_RS07920, AFER_RS04615, AFER_RS07930, AFER_RS03800, AFER_RS04525